bin15_IDBA_re-assembly_contigs.fa_assembly.RAST.mdl (vicru93/Community-scale-metabolic-modelling-in-AD): genome-scale metabolic model of an organism or community that the file does not name
File bin15_IDBA_re-assembly_contigs.fa_assembly.RAST.mdl.xml in the GitHub repository vicru93/Community-scale-metabolic-modelling-in-AD.

The model has 439 reactions, 485 metabolites and 218 genes. Metabolites by compartment: cytosol 425, extracellular space 60.
The model file names no subsystems; reactions are grouped by the subsystem or pathway that their identifiers have in BiGG, VMH, KEGG or MetaCyc, so a group may be only a fragment of its pathway.

Subsystems (reactions, genes):
- Exchange and demand reactions: 62, 0
- Reactions with no subsystem: 36, 130
- Transport: 31, 5
- Purine metabolism: 21, 14
- Pyrimidine metabolism: 20, 4
- Porphyrin and chlorophyll metabolism: 15, 0
- Glycerophospholipid metabolism: 14, 3
- Lipopolysaccharide biosynthesis: 12, 0
- Amino sugar and nucleotide sugar metabolism: 10, 12
- Histidine metabolism: 10, 0
- Arginine and proline metabolism: 9, 2
- Ubiquinone and other terpenoid-quinone biosynthesis: 9, 2
- Transport, extracellular: 9, 2
- Terpenoid backbone biosynthesis: 9, 0
- Alanine, aspartate and glutamate metabolism: 8, 4
- Glycine, serine and threonine metabolism: 8, 2
- Cysteine and methionine metabolism: 7, 4
- Transport, Inner Membrane: 7, 0
- Fatty acid elongation: 7, 0
- Cofactor and Prosthetic Group Biosynthesis: 7, 0
- Nicotinate and nicotinamide metabolism: 6, 2
- Pentose phosphate pathway: 6, 4
- Glycolysis / Gluconeogenesis: 6, 9
- Lysine biosynthesis: 5, 2
- One carbon pool by folate: 5, 2
- Valine, leucine and isoleucine degradation: 5, 0
- Peptidoglycan biosynthesis: 4, 2
- Inorganic Ion Transport and Metabolism: 4, 1
- Pantothenate and CoA biosynthesis: 4, 0
- D-Glutamine and D-glutamate metabolism: 3, 2
- Valine, leucine and isoleucine biosynthesis: 3, 0
- Pyruvate metabolism: 3, 0
- superpathway of chorismate metabolism: 3, 0
- Glutathione metabolism: 3, 0
- Synthesis and degradation of ketone bodies: 3, 0
- Fructose and mannose metabolism: 2, 4
- Pentose and glucuronate interconversions: 2, 4
- Alternate Carbon Metabolism: 2, 2
- Cysteine Metabolism: 2, 2
- Vitamin B6 metabolism: 2, 2
- Citrate cycle (TCA cycle): 2, 1
- Nitrogen metabolism: 2, 0
- Transport, Peroxisomal: 2, 0
- Transport, Outer Membrane Porin: 2, 0
- Taurine and hypotaurine metabolism: 2, 0
- Methane metabolism: 2, 0
- Fatty Acid Degradation: 2, 0
- Riboflavin metabolism: 2, 0
- Phenylalanine, tyrosine and tryptophan biosynthesis: 2, 0
- D-Alanine metabolism: 2, 0
- Fatty acid biosynthesis: 1, 2
- Folate biosynthesis: 1, 2
- Starch and sucrose metabolism: 1, 2
- Phenylalanine metabolism: 1, 2
- ATP biosynthesis: 1, 4
- thioredoxin pathway: 1, 2
- glycogen degradation I: 1, 2
- thiazole component of thiamine diphosphate biosynthesis I: 1, 4
- Lysine degradation: 1, 0
- Tryptophan metabolism: 1, 0
- Nucleotide Salvage Pathway: 1, 0
- aminopropanol phosphate biosynthesis II: 1, 0
- L-lysine degradation VII: 1, 0
- Propanoate metabolism: 1, 0
- Transport, Nuclear: 1, 0
- superpathway of (Kdo)2-lipid A biosynthesis: 1, 0
- (aminomethyl)phosphonate degradation: 1, 0
- Sulfur metabolism: 1, 0
- Threonine and Lysine Metabolism: 1, 0
- iron reduction and absorption: 1, 0
- Glycerolipid metabolism: 1, 0
- Valine, leucine, and isoleucine metabolism: 1, 0
- L-lysine biosynthesis I: 1, 0
- Teichoic acid biosynthesis: 1, 0
- superpathway of phospholipid biosynthesis I (bacteria): 1, 0
- Fatty acid oxidation: 1, 0
- Oxidative Phosphorylation: 1, 0
- Fatty Acid Metabolism: 1, 0
- L-isoleucine degradation I: 1, 0
- rubber biosynthesis: 1, 0
- Lipids: 1, 0
- Fatty acid activation: 1, 0
- Thiamine metabolism: 1, 0
- Transport, Vacuolar: 1, 0
- pentose phosphate pathway (oxidative branch) I: 1, 0

Biomass reaction GramNegativeBiomass: 0.0121667 DNA + 0.544167 Protein + 0.191167 mRNA + 0.00160004 CoA + 0.00160004 ACP + 0.00160004 NAD + 0.00160004 NADP + 0.00160004 K+ + 0.00160004 Mg + 0.00160004 fe3 + 0.00160004 Ca2+ + 0.00160004 Cl- + 0.00160004 Co2+ + 0.00160004 Cu2+ + 0.00160004 FAD + 0.00160004 Fe2+ + 0.00160004 Mn2+ + 0.00160004 Sulfate + 0.00160004 Zn2+ + 0.00160004 Pyridoxal phosphate + 0.00160004 Riboflavin + 0.00160004 S-Adenosyl-L-methionine + 0.00160004 10-Formyltetrahydrofolate + 0.00160004 Tetrahydrofolate + 0.00160004 5-Methyltetrahydrofolate + 0.00160004 GSH + 0.00160004 Heme + 0.00160004 Siroheme + 0.00160004 Spermidine + 0.00160004 Putrescine + 0.00160004 TPP + 0.00160004 Ubiquinone-8 + 0.00160004 2-Demethylmenaquinone 8 + 0.00160004 Menaquinone 8 + 0.00160004 Calomide + 0.0248035 Stearoylcardiolipin (B. subtilis) + 0.0248035 Phosphatidylglycerol dioctadecanoyl + 0.0248035 phosphatidylethanolamine dioctadecanoyl + 0.0320793 Lauroyl-KDO2-lipid IV(A) + 0.0320793 Bactoprenyl diphosphate + 0.0320793 Peptidoglycan polymer (n subunits) + 40 ATP + 40 H2O => 0.00160004 apo-ACP + 39.9984 Phosphate + 0.00160004 Dimethylbenzimidazole + 0.00160004 Cobinamide + 0.0320793 Peptidoglycan polymer (n-1 subunits) + 40 ADP + 40 H+ + Biomass